Reactions with no subsystem in Enterococcus faecium LCT EF90
Subsystem of AGORA2 Enterococcus faecium LCT EF90, a genome-scale metabolic model of Enterococcus faecium LCT EF90, version 2.01. It holds 12 reactions and 15 genes.

reaction | equation | compartment | EC | gene rule | PMID
ATP synthase (four protons for one ATP) | ADP [cytosol] + 4 H+ [extracellular space] + phosphate [cytosol] -> ATP [cytosol] + H2O [cytosol] + 3 H+ [cytosol] | several | 3.6.3.14 | W75_RS0101845 and unknown genes and W75_RS0101855 and W75_RS0101835 and unknown gene and W75_RS0101850 and unknown gene and W75_RS0101840 | -
Fe2 NAD oxidoreductase | 2 Fe2+ + H+ + NAD+ <-> 2 Fe3+ + NADH | cytosol | - | W75_RS0105880 or W75_RS0104090 or W75_RS0113000 | -
bio1 | 0.0079397 10-Formyltetrahydrofolate + 0.0079397 2-Demethylmenaquinone 8 + 0.0079397 5-Methyltetrahydrofolate + 0.0079397 acyl carrier protein + 0.0018061 Peptidoglycan polymer (n subunits) + 0.0079397 Adenosylcobalamin + 0.0018061 Anteisoheptadecanoyllipoteichoic acid (n=24), linked, unsubstituted + 0.0018061 Anteisoheptadecanoyllipoteichoic acid (n=24), linked, N-acetyl-D-glucosamine + 0.0018061 Anteisoheptadecanoyllipoteichoic acid (n=24), linked, D-alanine substituted + 0.0018061 Anteisoheptadecanoyllipoteichoic acid (n=24), linked, glucose substituted + 0.26756 L-alanine + 0.0079397 S-Adenosyl-L-methionine + 0.1934 L-arginine + 0.14833 L-asparagine + 0.14833 L-aspartate + 41.2914 ATP + 0.0079397 calcium(2+) + 0.0079397 Chloride + 0.0085871 cardiolipin (tetraoctadecanoyl, n-C18:0) + 0.0085871 cardiolipin (14-methyl-hexadecanoyl, anteiso-C17) + 0.0085871 cardiolipin (15-methyl-hexadecanoyl, iso-C17) + 0.0079397 CoA + 0.0079397 Co2+ + 0.026124 CTP + 0.0079397 Cu2+ + 0.056954 L-cysteine + 0.016233 dATP + 0.010643 dCTP + 0.010643 dGTP + DNA replication + 0.016233 dTTP + 0.0079397 FAD + 0.0079397 Fe2+ + 0.0079397 Fe3+ + 0.261 L-glutamine + 0.261 L-glutamate + 0.40933 Glycine + 0.0018061 glycerol teichoic acid (n=45), linked, unsubstituted + 0.0018061 glycerol teichoic acid (n=45), linked, D-ala substituted + 0.0018061 glycerol teichoic acid (n=45), linked, glucose substituted + 0.0079397 Reduced glutathione + 0.042403 GTP + 41.257 H+ + 0.081948 L-histidine + 0.0018061 Isoheptadecanoyllipoteichoic acid (n=24), linked, unsubstituted + 0.0018061 Isoheptadecanoyllipoteichoic acid (n=24), linked, N-acetyl-D-glucosamine + 0.0018061 Isoheptadecanoyllipoteichoic acid (n=24), linked, D-alanine substituted + 0.0018061 Isoheptadecanoyllipoteichoic acid (n=24), linked, glucose substituted + 0.27043 L-isoleucine + 0.0079397 potassium + 0.34746 L-leucine + 0.3237 L-lysine + 0.1135 L-methionine + 0.0079397 magnesium + 0.0079397 Mn2+ + 0.0079397 Menaquinone 8 + 0.0079397 NAD+ + 0.0079397 NADP+ + 0.0085871 phosphatidylethanolamine (dioctadecanoyl, n-C18:0) + 0.0085871 Phosphatidylethanolamine (14-methyl-hexadecanoyl, anteiso-C17) + 0.0085871 Phosphatidylethanolamine (15-methyl-hexadecanoyl, iso-C17) + 0.0085871 Phosphatidylglycerol (dioctadecanoyl, n-C18:0) + 0.0085871 Phosphatidylglycerol (14-methyl-hexadecanoyl, anteiso-C17) + 0.0085871 Phosphatidylglycerol (15-methyl-hexadecanoyl, iso-C17) + 0.17619 L-phenylalanine + 0.0079397 Protoheme + 0.16103 L-proline + Protein biosynthesis + 0.0079397 Putrescine + 0.0079397 Pyridoxal 5-phosphate + 0.0079397 Ubiquinone-8 + 0.0079397 Riboflavin + RNA transcription + 0.21675 L-serine + 0.0079397 Siroheme + 0.0079397 sulfate + 0.0079397 Spermidine + 0.0018061 Stearoyllipoteichoic acid (n=24), linked, unsubstituted + 0.0018061 Stearoyllipoteichoic acid (n=24), linked, N-acetyl-D-glucosamine + 0.0018061 Stearoyllipoteichoic acid (n=24), linked, D-alanine substituted + 0.0018061 Stearoyllipoteichoic acid (n=24), linked, glucose substituted + 0.0018061 minor teichoic acid (acetylgalactosamine glucose phosphate, n=30) + 0.0079397 5,6,7,8-Tetrahydrofolate + 0.0079397 Thiamine diphosphate + 0.18684 L-threonine + 0.054496 L-tryptophan + 0.11104 L-tyrosine + 0.0018061 Undecaprenyl diphosphate + 0.028225 UTP + 0.30772 L-valine + 0.0079397 Zinc -> 0.0072242 Peptidoglycan polymer (n-1 subunits) + 41.257 ADP + 0.0079397 apoprotein + Produced biomass + 0.0079397 Cobinamide + 0.0079397 5,6-Dimethylbenzimidazole + 45.354 H2O + 41.2491 phosphate + 0.1849 Diphosphate | cytosol | - | - | -
flavin reductase (NAD) | H+ + NADH + Riboflavin -> NAD+ + Reduced riboflavin | cytosol | 1.5.1.36, 1.5.1.41 | W75_RS0111530 | -
frdo | Reduced ferredoxin + NADP+ -> Oxidized ferredoxin + H+ + NADPH | cytosol | 1.18.1.2 | WP_002290995.1 | -
NADH dehydrogenase (menaquinone-8 & 0 protons) | H+ + Menaquinone 8 + NADH -> Menaquinol 8 + NAD+ | cytosol | 1.6.5.3 | W75_RS0106060 or WP_002329786.1 | -
NADH dehydrogenase (ubiquinone-8 ) | H+ + NADH + Ubiquinone-8 -> NAD+ + Ubiquinol-8 | cytosol | 1.6.5.3 | WP_002329786.1 or W75_RS0106060 | -
NADH dehydrogenase (ubiquinone-8 & 3.5 protons) | 4.5 H+ [cytosol] + NADH [cytosol] + Ubiquinone-8 [cytosol] -> 3.5 H+ [extracellular space] + NAD+ [cytosol] + Ubiquinol-8 [cytosol] | several | 1.6.5.3 | WP_002309372.1 | -
NADH dehydrogenase (menaquinone-8 & 2 protons) | 3 H+ [cytosol] + Menaquinone 8 [cytosol] + NADH [cytosol] -> 2 H+ [extracellular space] + Menaquinol 8 [cytosol] + NAD+ [cytosol] | several | 1.6.5.3 | WP_002309372.1 | -
NADH dehydrogenase (demethylmenaquinone-8 & 2.8 protons) | 2-Demethylmenaquinone 8 [cytosol] + 3.8 H+ [cytosol] + NADH [cytosol] -> 2-Demethylmenaquinol 8 [cytosol] + 2.8 H+ [extracellular space] + NAD+ [cytosol] | several | 1.6.5.3 | WP_002309372.1 | -
NADH dehydrogenase (demethylmenaquinone-8 & 0 protons) | 2-Demethylmenaquinone 8 + H+ + NADH -> 2-Demethylmenaquinol 8 + NAD+ | cytosol | 1.6.5.3 | W75_RS0106060 or WP_002329786.1 | -
sn-glycerol 3-phosphate:quinone oxidoreductase | Glycerol 3-phosphate + Chinone <-> Dihydroxyacetone phosphate + Hydroquinone | cytosol | - | WP_002335988.1 or WP_002291040.1 | -